iJN678 (SBRG/bigg_models_data): Pentose phosphate pathway
Organism: Synechocystis sp. PCC 6803
13 reactions and 11 genes.

1. Deoxyribokinase (DRBK), EC 2.7.1.15
   ATP + Deoxyribose → ADP + H+ + 2-Deoxy-D-ribose 5-phosphate  (cytosplasm)

2. deoxyribose-phosphate aldolase (DRPA), EC 4.1.2.4
   2-Deoxy-D-ribose 5-phosphate → Acetaldehyde + Glyceraldehyde 3-phosphate  (cytosplasm)
   Genes: sll1776

3. transaldolase (TALA), EC 2.2.1.2
   Glyceraldehyde 3-phosphate + Sedoheptulose 7-phosphate ⇌ D-Erythrose 4-phosphate + D-Fructose 6-phosphate  (cytosplasm)
   Genes: slr1793

4. transketolase(2) (TKT2), EC 2.2.1.1
   D-Erythrose 4-phosphate + D-Xylulose 5-phosphate ⇌ Glyceraldehyde 3-phosphate + D-Fructose 6-phosphate  (cytosplasm)
   Genes: sll1070

5. transketolase (TKT1), EC 2.2.1.1
   alpha-D-Ribose 5-phosphate + D-Xylulose 5-phosphate ⇌ Glyceraldehyde 3-phosphate + Sedoheptulose 7-phosphate  (cytosplasm)
   Genes: sll1070

6. glucose 6-phosphate dehydrogenase (G6PDH2), EC 1.1.1.49
   D-Glucose 6-phosphate + NADP+ → H+ + NADPH + 6-phospho-D-glucono-1,5-lactone  (cytosplasm)
   Genes: slr1843

7. 6-phosphogluconolactonase (PGL), EC 3.1.1.31
   H2O + 6-phospho-D-glucono-1,5-lactone → H+ + 6-Phospho-D-gluconate  (cytosplasm)
   Genes: sll1479

8. phosphogluconate dehydrogenase (GND), EC 1.1.1.44
   NADP+ + 6-Phospho-D-gluconate → CO2 + NADPH + D-Ribulose 5-phosphate  (cytosplasm)
   Genes: sll0329

9. ribulose 5-phosphate 3-epimerase (RPE), EC 5.1.3.1
   D-Ribulose 5-phosphate ⇌ D-Xylulose 5-phosphate  (cytosplasm)
   Genes: sll0807

10. ribose-5-phosphate isomerase (RPI), EC 5.3.1.6
   alpha-D-Ribose 5-phosphate ⇌ D-Ribulose 5-phosphate  (cytosplasm)
   Genes: slr0194 or ssl2153

11. phosphopentomutase (PPM), EC 5.4.2.7
   alpha-D-Ribose 1-phosphate ⇌ alpha-D-Ribose 5-phosphate  (cytosplasm)
   Genes: sll1758

12. phosphoribosylpyrophosphate synthetase (PRPPS), EC 2.7.6.1
   ATP + alpha-D-Ribose 5-phosphate ⇌ H+ + AMP + 5-Phospho-alpha-D-ribose 1-diphosphate  (cytosplasm)
   Genes: sll0469

13. ribokinase (RBK), EC 2.7.1.15
   ATP + D-Ribose → ADP + H+ + alpha-D-Ribose 5-phosphate  (cytosplasm)